CoA synthesis in Acinetobacter baumannii IS 58
Subsystem of AGORA2 Acinetobacter baumannii IS 58, a genome-scale metabolic model of Acinetobacter baumannii IS 58, version 2.01. It holds 11 reactions and 8 genes.

- apoprotein + Coenzyme A => acyl carrier protein + proton + adenosine 3,5-bismonophosphate(4-) in the cytosol. acyl-carrier protein synthase (EC 2.7.8.7), no gene assigned.
- 3-methyl-2-oxobutanoate + Water + 5,10-Methylenetetrahydrofolate => 2-Dehydropantoate + 5,6,7,8-Tetrahydrofolate in the cytosol. 3-methyl-2-oxobutanoate hydroxymethyltransferase (EC 2.1.2.11), encoded by 903914.3.3606.peg.
- 2-Dehydropantoate + proton + Nicotinamide adenine dinucleotide phosphate - reduced <=> Nicotinamide adenine dinucleotide phosphate + (R)-Pantoate in the cytosol. 2 dehydropantoate 2 reductase (EC 1.1.1.169), encoded by ACINIS58_RS07320.
- beta-alanine + ATP + (R)-Pantoate => AMP + proton + (R)-Pantothenate + Diphosphate in the cytosol. pantothenate synthase (EC 6.3.2.1), encoded by 903914.3.3605.peg.
- ATP + (R)-Pantothenate => D-4-Phosphopantothenate + ADP + proton in the cytosol. Pantothenate Kinase (EC 2.7.1.33), encoded by 903914.3.1612_9.peg.
- D-4-Phosphopantothenate + ATP + L-cysteine => N-((R)-4-Phosphopantothenoyl)-L-cysteine + AMP + proton + Diphosphate in the cytosol. Phosphopantothenate-Cysteine Ligase (EC 6.3.2.-, 6.3.2.5), encoded by ACINIS58_RS18520.
- N-((R)-4-Phosphopantothenoyl)-L-cysteine + proton => Carbon dioxide + Pantetheine 4-phosphate in the cytosol. Phosphopantothenoylcysteine Decarboxylase (EC 4.1.1.36), encoded by 903914.3.2775.peg.
- ATP + proton + Pantetheine 4-phosphate => Dephospho-CoA + Diphosphate in the cytosol. Phosphopantetheine Adenylyltransferase (Ec 2.7.7.3), encoded by 903914.3.1658_15.peg.
- ATP + Dephospho-CoA => ADP + Coenzyme A + proton in the cytosol. Dephospho Coenzyme A Kinase (EC 2.7.1.24), encoded by 903914.3.302_12.peg.
- ATP + pantetheine <=> ADP + proton + Pantetheine 4-phosphate in the cytosol. ATP:Pantothenate 4-Phosphotransferase (EC 2.7.1.33), encoded by 903914.3.1612_9.peg.
- D-4-Phosphopantothenate + CTP + L-cysteine => N-((R)-4-Phosphopantothenoyl)-L-cysteine + CMP + proton + Diphosphate in the cytosol. (R)-4-Phosphopantothenate:L-Cysteine Ligase Ec:6.3.2.5, encoded by 903914.3.2775.peg.

Genes: 903914.3.302_12.peg, ACINIS58_RS07320, 903914.3.3606.peg, 903914.3.3605.peg, 903914.3.1612_9.peg, 903914.3.2775.peg, ACINIS58_RS18520, 903914.3.1658_15.peg